galactitol degradation in Eubacterium limosum
Subsystem of Generated by homology with MetaCyc database (JunGeng/Microbiota-D3), a genome-scale metabolic model of Eubacterium limosum. It holds 3 reactions and 8 genes.

reaction | equation | compartment | EC | gene rule | PMID
transport of D-galactitol | galactitol + Hpr-pi-phospho-L-histidines -> galactitol 1-phosphate + -His- | system | 2.7.1.200 | B2M23_RS10925 | -
galactitol-1-phosphate 5-dehydrogenase | galactitol 1-phosphate + NAD+ <-> keto-D-tagatose 6-phosphate + NADH + H+ | system | 1.1.1.251 | WP_038353340.1 or B2M23_RS03380 | -
tagatose-1,6-bisphosphate aldolase;D-tagatose-1,6-bisphosphate aldolase;D-tagatose-1,6-diphosphate aldolase | D-tagatofuranose 1,6-bisphosphate -> glycerone phosphate + D-glyceraldehyde 3-phosphate | system | 4.1.2.40 | B2M23_RS20650 or B2M23_RS19030 or fba or B2M23_RS02790 or B2M23_RS06935 | -

Genes: B2M23_RS10925, WP_038353340.1, B2M23_RS03380, B2M23_RS20650, B2M23_RS19030, fba, B2M23_RS02790, B2M23_RS06935